# Metabolic pathways - Chitinophaga filiformis (part 8 of 8)
KEGG pathway cfil01100
Organism: Chitinophaga filiformis (Prokaryotes > Bacteria > Bacteroidota > Chitinophaga)
Derived from the reference map by orthology, which does not show that the pathway is active here.

## Further reactions
- D-Glucose 6-phosphate <=> D-Glucose. ATP + D-Glucose <=> ADP + D-Glucose 6-phosphate (R00299, EC 2.7.1.2). Catalysed by glucokinase: MYF79_28720.
- D-Glucose 6-phosphate <=> D-Fructose 6-phosphate (R00771, EC 5.3.1.9). Catalysed by glucose-6-phosphate isomerase: pgi.
- D-Glucose 6-phosphate <=> 1D-myo-Inositol 3-phosphate (R07324, EC 5.5.1.4). Catalysed by myo-inositol-1-phosphate synthase: MYF79_11910.
- Lactosylceramide <=> Glucosylceramide. Lactosylceramide + H2O <=> Glucosylceramide + D-Galactose (R03355, EC 3.2.1.23). Catalysed by beta-galactosidase: MYF79_00680, MYF79_07775, MYF79_13245.
- Lactosylceramide sulfate <=> Gangliotriaosylceramide-II3 sulfate. Gangliotriaosylceramide-II3 sulfate + H2O <=> Lactosylceramide sulfate + N-Acetyl-D-galactosamine (R12963, EC 3.2.1.52). Catalysed by hexosaminidase: MYF79_07460, MYF79_09020, MYF79_09535, MYF79_15050.
- Glutathione <=> Cys-Gly. Glutathione + H2O <=> Cys-Gly + L-Glutamate (R00494, EC 3.4.19.13). Catalysed by gamma-glutamyltranspeptidase / glutathione hydrolase: MYF79_06505, ggt (MYF79_13905).
- Cys-Gly <=> Glycine + L-Cysteine. Cys-Gly + H2O <=> L-Cysteine + Glycine (R00899, EC 3.4.11.2). Catalysed by aminopeptidase N: MYF79_07045.
- Glutathione <=> (5-L-Glutamyl)-L-amino acid. Glutathione + L-Amino acid <=> Cys-Gly + (5-L-Glutamyl)-L-amino acid (R01262, EC 2.3.2.2). Catalysed by gamma-glutamyltranspeptidase / glutathione hydrolase: MYF79_06505, ggt.
- R-S-Glutathione <=> R-S-Cysteinylglycine. R-S-Glutathione + H2O <=> R-S-Cysteinylglycine + L-Glutamate (R03916, EC 2.3.2.2). Catalysed by gamma-glutamyltranspeptidase / glutathione hydrolase: MYF79_06505, ggt.
- R-S-Cysteinylglycine <=> S-Substituted L-cysteine. R-S-Cysteinylglycine + H2O <=> S-Substituted L-cysteine + Glycine (R04951, EC 3.4.11.2). Catalysed by aminopeptidase N: MYF79_07045.
- Glutathione disulfide <=> Glutathione. Hydrogen peroxide + 2 Glutathione <=> Glutathione disulfide + 2 H2O (R00274, EC 1.11.1.9). Catalysed by glutathione peroxidase: MYF79_04355.
- L-Fucono-1,5-lactone <=> L-Fuconate. L-Fucono-1,5-lactone + H2O <=> L-Fuconate (R10689, EC 3.1.1.120). Catalysed by L-fucono-1,5-lactonase: MYF79_09915.
- Nitroalkane <=> Nitrite. Ethylnitronate + Oxygen + Reduced FMN <=> Acetaldehyde + Nitrite + FMN + H2O (R00025, EC 1.13.12.16). Catalysed by nitronate monooxygenase: MYF79_08535, MYF79_27630.
- Peptide <=> L-Proline. Peptide + H2O <=> L-Proline + Peptide (R00135, EC 3.4.11.5). Catalysed by proline iminopeptidase: MYF79_12920.
- 4-Hydroxy-2-oxoglutarate <=> Glyoxylate. 4-Hydroxy-2-oxoglutarate <=> Pyruvate + Glyoxylate (R00470, EC 4.1.3.42). Catalysed by 2-dehydro-3-deoxyphosphogluconate aldolase / (4S)-4-hydroxy-2-oxoglutarate aldolase: MYF79_29860.
- L-Asparagine <=> L-Aspartate. L-Asparagine + H2O <=> L-Aspartate + Ammonia (R00485, EC 3.5.1.1). Catalysed by L-asparaginase: MYF79_01305; L-asparaginase / beta-aspartyl-peptidase: MYF79_07935.
- L-Asparagine <=> L-Aspartate. ATP + L-Aspartate + L-Glutamine + H2O <=> AMP + Diphosphate + L-Asparagine + L-Glutamate (R00578, EC 6.3.5.4). Catalysed by asparagine synthase (glutamine-hydrolysing): asnB (MYF79_10395), MYF79_15475, asnB (MYF79_19350).
- ITP <=> IMP. ITP + H2O <=> IMP + Diphosphate (R00720, EC 3.6.1.66). Catalysed by XTP/dITP diphosphohydrolase: rdgB.
- ITP <=> IDP. ATP + IDP <=> ADP + ITP (R00722, EC 2.7.4.6). Catalysed by nucleoside-diphosphate kinase: MYF79_22710.
- Ethanol <=> Acetaldehyde. Ethanol + NADP+ <=> Acetaldehyde + NADPH + H+ (R00746, EC 1.1.1.2). Catalysed by alcohol/geraniol dehydrogenase (NADP+): MYF79_31305.
- Ethanol <=> Acetaldehyde. Ethanol + NAD+ <=> Acetaldehyde + NADH + H+ (R00754, EC 1.1.1.1). Catalysed by S-(hydroxymethyl)glutathione dehydrogenase / alcohol dehydrogenase: MYF79_14760; alcohol dehydrogenase, propanol-preferring: MYF79_15590.
- Dolichyl phosphate D-mannose <=> GDP-mannose + Dolichyl phosphate. GDP-mannose + Dolichyl phosphate <=> GDP + Dolichyl phosphate D-mannose (R01009, EC 2.4.1.83). Catalysed by dolichol-phosphate mannosyltransferase: MYF79_11540.
- ADP-ribose <=> D-Ribose 5-phosphate. ADP-ribose + H2O <=> AMP + D-Ribose 5-phosphate (R01054, EC 3.6.1.13, 3.6.1.-). Catalysed by ADP-ribose diphosphatase: MYF79_22385.
- 2-Oxosuccinamate <=> Oxaloacetate. 2-Oxosuccinamate + H2O <=> Oxaloacetate + Ammonia (R00348, EC 3.5.1.3). Catalysed by omega-amidase: MYF79_05085.
- Acyl-[acyl-carrier protein] <=> trans-2,3-Dehydroacyl-[acyl-carrier protein]. Acyl-[acyl-carrier protein] + NADP+ <=> trans-2,3-Dehydroacyl-[acyl-carrier protein] + NADPH + H+ (R01404, EC 1.3.1.10). Catalysed by enoyl-[acyl-carrier protein] reductase I: MYF79_30145.
- 5-Methylcytosine <=> Thymine. 5-Methylcytosine + H2O <=> Thymine + Ammonia (R01411, EC 3.5.4.1). Catalysed by cytosine/creatinine deaminase: MYF79_19430.
- 1,4-beta-D-Xylan <=> D-Xylose. D-Xylose + 1,4-beta-D-Xylan <=> 1,4-beta-D-Xylan + H2O (R01433, EC 3.2.1.37). Catalysed by xylan 1,4-beta-xylosidase: MYF79_08795, MYF79_21060, MYF79_27485, MYF79_31845.
- D-Xylose <=> D-Xylulose (R01432, EC 5.3.1.5). Catalysed by xylose isomerase: xylA.
- Cob(I)alamin <=> Cobamide coenzyme. ATP + Cob(I)alamin <=> Triphosphate + Cobamide coenzyme (R01492, EC 2.5.1.17). Catalysed by cob(I)alamin adenosyltransferase: MYF79_17390, MYF79_30130.
- Deoxycytidine <=> dCMP. dCMP + H2O <=> Deoxycytidine + Orthophosphate (R01664, EC 3.1.3.5). Catalysed by 5'/3'-nucleotidase: surE.
- Deoxycytidine <=> dCMP. ATP + Deoxycytidine <=> ADP + dCMP (R01666, EC 2.7.1.74). Catalysed by deoxyadenosine/deoxycytidine kinase: MYF79_30110.
- Pyridoxal <=> Pyridoxine. Pyridoxine + NADP+ <=> Pyridoxal + NADPH + H+ (R01708, EC 1.1.1.65). Catalysed by pyridoxine 4-dehydrogenase: MYF79_31835.
- Pyridoxal <=> Pyridoxamine. Pyridoxamine + H2O + Oxygen <=> Pyridoxal + Ammonia + Hydrogen peroxide (R01710, EC 1.4.3.5). Catalysed by pyridoxamine 5'-phosphate oxidase: pdxH.
- Pyridoxal <=> Pyridoxine. Pyridoxine + Oxygen <=> Pyridoxal + Hydrogen peroxide (R01711, EC 1.4.3.5). Catalysed by pyridoxamine 5'-phosphate oxidase: pdxH.
- (R)-S-Lactoylglutathione <=> (R)-Lactate. (R)-S-Lactoylglutathione + H2O <=> Glutathione + (R)-Lactate (R01736, EC 3.1.2.6). Catalysed by hydroxyacylglutathione hydrolase: MYF79_02165, MYF79_04725, MYF79_18940, MYF79_23470.
- O-Acetyl-L-homoserine <=> L-Homoserine. Acetyl-CoA + L-Homoserine <=> CoA + O-Acetyl-L-homoserine (R01776, EC 2.3.1.31). Catalysed by homoserine O-acetyltransferase/O-succinyltransferase: MYF79_17620, metX.
- Imidazole-4-acetaldehyde <=> Imidazole-4-acetate. Imidazole-4-acetaldehyde + NAD+ + H2O <=> Imidazole-4-acetate + NADH + H+ (R04065, EC 1.2.1.3). Catalysed by aldehyde dehydrogenase (NAD+): MYF79_07760.
- N-Methylhistamine <=> Methylimidazole acetaldehyde. N-Methylhistamine + H2O + Oxygen <=> Methylimidazole acetaldehyde + Ammonia + Hydrogen peroxide (R04674, EC 1.4.3.4). Catalysed by monoamine oxidase: MYF79_00540.
- Mannitol <=> D-Mannitol 1-phosphate. D-Mannitol 1-phosphate + H2O <=> Mannitol + Orthophosphate (R02167, EC 3.1.3.22). Catalysed by mannitol-1-/sugar-/sorbitol-6-/2-deoxyglucose-6-phosphatase: hxpB (MYF79_29010).
- Nicotinamide-beta-riboside <=> Nicotinamide. Nicotinamide-beta-riboside + Orthophosphate <=> Nicotinamide + alpha-D-Ribose 1-phosphate (R02294, EC 2.4.2.1). Catalysed by purine-nucleoside phosphorylase: MYF79_28925, MYF79_32095.
- Nicotinamide-beta-riboside <=> Nicotinamide D-ribonucleotide. Nicotinamide D-ribonucleotide + H2O <=> Nicotinamide-beta-riboside + Orthophosphate (R02323, EC 3.1.3.5). Catalysed by 5'/3'-nucleotidase: surE.
- Nicotinamide D-ribonucleotide <=> NAD+. ATP + Nicotinamide D-ribonucleotide <=> Diphosphate + NAD+ (R00137, EC 2.7.7.1, 2.7.7.18). Catalysed by nicotinate-nucleotide adenylyltransferase: nadD; HTH-type transcriptional regulator, transcriptional repressor of NAD biosynthesis genes: MYF79_24815; bifunctional NMN adenylyltransferase/nudix hydrolase: MYF79_03095.
- Nicotinamide D-ribonucleotide <=> Nicotinamide. Nicotinamide D-ribonucleotide + Diphosphate <=> Nicotinamide + 5-Phospho-alpha-D-ribose 1-diphosphate (R01271, EC 2.4.2.12). Catalysed by nicotinamide phosphoribosyltransferase: MYF79_03100.
- Nicotinamide D-ribonucleotide <=> Nicotinate D-ribonucleotide. Nicotinamide D-ribonucleotide + H2O <=> Nicotinate D-ribonucleotide + Ammonia (R02322, EC 3.5.1.42). Catalysed by nicotinamide-nucleotide amidase: MYF79_14745.
- Nicotinamide-beta-riboside <=> Nicotinamide D-ribonucleotide. ATP + Nicotinamide-beta-riboside <=> ADP + Nicotinamide D-ribonucleotide (R02324, EC 2.7.1.22). Catalysed by HTH-type transcriptional regulator, transcriptional repressor of NAD biosynthesis genes: MYF79_24815.
- L-Rhamnose <=> L-Rhamnulose (R02437, EC 5.3.1.14). Catalysed by L-rhamnose isomerase / sugar isomerase: MYF79_15360.
- Deoxycytidine <=> Deoxyuridine. Deoxycytidine + H2O <=> Deoxyuridine + Ammonia (R02485, EC 3.5.4.5). Catalysed by cytidine deaminase: cdd.
- Deoxyuridine <=> dUMP. ATP + Deoxyuridine <=> ADP + dUMP (R02099, EC 2.7.1.21). Catalysed by thymidine kinase: MYF79_07625.
- Deoxyuridine <=> dUMP. dUMP + H2O <=> Deoxyuridine + Orthophosphate (R02102, EC 3.1.3.5). Catalysed by 5'/3'-nucleotidase: surE.
- Deoxyuridine <=> Uracil. Deoxyuridine + Orthophosphate <=> Uracil + 2-Deoxy-D-ribose 1-phosphate (R02484, EC 2.4.2.3, 2.4.2.1). Catalysed by uridine phosphorylase: MYF79_16075; purine-nucleoside phosphorylase: MYF79_28925, MYF79_32095.
- (R)-S-Lactoylglutathione <=> Methylglyoxal. (R)-S-Lactoylglutathione <=> Glutathione + Methylglyoxal (R02530, EC 4.4.1.5). Catalysed by lactoylglutathione lyase: MYF79_18010.
- beta-D-Fructose 6-phosphate <=> alpha-D-Glucose 6-phosphate. alpha-D-Glucose 6-phosphate <=> beta-D-Fructose 6-phosphate (R02740, EC 5.3.1.9). Catalysed by glucose-6-phosphate isomerase: pgi.
- 2-Deoxy-D-ribose 5-phosphate <=> D-Glyceraldehyde 3-phosphate. 2-Deoxy-D-ribose 5-phosphate <=> D-Glyceraldehyde 3-phosphate + Acetaldehyde (R01066, EC 4.1.2.4). Catalysed by deoxyribose-phosphate aldolase: deoC (MYF79_32305).
- 3-Oxoacyl-[acyl-carrier protein] <=> (3R)-3-Hydroxyacyl-[acyl-carrier protein]. (3R)-3-Hydroxyacyl-[acyl-carrier protein] + NADP+ <=> 3-Oxoacyl-[acyl-carrier protein] + NADPH + H+ (R02767, EC 1.1.1.100). Catalysed by 3-oxoacyl-[acyl-carrier protein] reductase: MYF79_00765, MYF79_00770, MYF79_00830, fabG, MYF79_07345, MYF79_17925, MYF79_22105, MYF79_24455.
- (3R)-3-Hydroxyacyl-[acyl-carrier protein] <=> trans-2,3-Dehydroacyl-[acyl-carrier protein]. (3R)-3-Hydroxyacyl-[acyl-carrier protein] <=> trans-2,3-Dehydroacyl-[acyl-carrier protein] + H2O (R10208, EC 4.2.1.59). Catalysed by 3-hydroxyacyl-[acyl-carrier-protein] dehydratase: MYF79_09310, MYF79_14835; UDP-3-O-[3-hydroxymyristoyl] N-acetylglucosamine deacetylase / 3-hydroxyacyl-[acyl-carrier-protein] dehydratase: MYF79_06405.
- UDP-N-acetylmuramoyl-L-alanine <=> UDP-N-acetylmuramoyl-L-alanyl-D-glutamate. ATP + UDP-N-acetylmuramoyl-L-alanine + D-Glutamate <=> ADP + Orthophosphate + UDP-N-acetylmuramoyl-L-alanyl-D-glutamate (R02783, EC 6.3.2.9). Catalysed by UDP-N-acetylmuramoylalanine--D-glutamate ligase: murD (MYF79_30585).
- UDP-N-acetylmuramoyl-L-alanyl-gamma-D-glutamyl-L-lysine <=> UDPMurNAc(oyl-L-Ala-D-gamma-Glu-L-Lys-D-Ala-D-Ala). ATP + UDP-N-acetylmuramoyl-L-alanyl-gamma-D-glutamyl-L-lysine + D-Alanyl-D-alanine <=> ADP + Orthophosphate + UDPMurNAc(oyl-L-Ala-D-gamma-Glu-L-Lys-D-Ala-D-Ala) (R04573, EC 6.3.2.10). Catalysed by Alr-MurF fusion protein: MYF79_01240; UDP-N-acetylmuramoyl-tripeptide--D-alanyl-D-alanine ligase: MYF79_01210.
- UDPMurNAc(oyl-L-Ala-D-gamma-Glu-L-Lys-D-Ala-D-Ala) <=> MurAc(oyl-L-Ala-D-gamma-Glu-L-Lys-D-Ala-D-Ala)-diphospho-undecaprenol. UDPMurNAc(oyl-L-Ala-D-gamma-Glu-L-Lys-D-Ala-D-Ala) + di-trans,poly-cis-Undecaprenyl phosphate <=> UMP + MurAc(oyl-L-Ala-D-gamma-Glu-L-Lys-D-Ala-D-Ala)-diphospho-undecaprenol (R05629, EC 2.7.8.13). Catalysed by phospho-N-acetylmuramoyl-pentapeptide-transferase: mraY.
- MurAc(oyl-L-Ala-D-gamma-Glu-L-Lys-D-Ala-D-Ala)-diphospho-undecaprenol <=> Undecaprenyl-diphospho-N-acetylmuramoyl-(N-acetylglucosamine)-L-alanyl-gamma-D-glutamyl-L-lysyl-D-alanyl-D-alanine. MurAc(oyl-L-Ala-D-gamma-Glu-L-Lys-D-Ala-D-Ala)-diphospho-undecaprenol + UDP-N-acetyl-alpha-D-glucosamine <=> Undecaprenyl-diphospho-N-acetylmuramoyl-(N-acetylglucosamine)-L-alanyl-gamma-D-glutamyl-L-lysyl-D-alanyl-D-alanine + UDP (R05662, EC 2.4.1.227). Catalysed by UDP-N-acetylglucosamine--N-acetylmuramyl-(pentapeptide) pyrophosphoryl-undecaprenol N-acetylglucosamine transferase: murG.
- XTP <=> Xanthosine 5'-phosphate. XTP + H2O <=> Xanthosine 5'-phosphate + Diphosphate (R02720, EC 3.6.1.66). Catalysed by XTP/dITP diphosphohydrolase: rdgB.
- 5-Hydroxyindoleacetaldehyde <=> Serotonin. Serotonin + H2O + Oxygen <=> 5-Hydroxyindoleacetaldehyde + Ammonia + Hydrogen peroxide (R02908, EC 1.4.3.4). Catalysed by monoamine oxidase: MYF79_00540.
- Pantetheine <=> Pantetheine 4'-phosphate. ATP + Pantetheine <=> ADP + Pantetheine 4'-phosphate (R02971, EC 2.7.1.33). Catalysed by type I pantothenate kinase: coaA.
- UDP-N-acetylmuramoyl-L-alanine <=> UDP-N-acetylmuramate. ATP + UDP-N-acetylmuramate + L-Alanine <=> ADP + Orthophosphate + UDP-N-acetylmuramoyl-L-alanine (R03193, EC 6.3.2.8). Catalysed by UDP-N-acetylmuramate--alanine ligase: murC (MYF79_30600).
- 4-Trimethylammoniobutanal <=> 4-Trimethylammoniobutanoate. 4-Trimethylammoniobutanal + NAD+ + H2O <=> 4-Trimethylammoniobutanoate + NADH + H+ (R03283, EC 1.2.1.3). Catalysed by aldehyde dehydrogenase (NAD+): MYF79_07760.
- 3'-AMP <=> Adenosine. 3'-AMP + H2O <=> Adenosine + Orthophosphate (R01562, EC 3.1.3.6). Catalysed by 5'/3'-nucleotidase: surE.
- 3'-UMP <=> Uridine. 3'-UMP + H2O <=> Uridine + Orthophosphate (R01877, EC 3.1.3.6). Catalysed by 5'/3'-nucleotidase: surE.
- Carbamate <=> Carbamoyl phosphate. ATP + Carbamate <=> ADP + Carbamoyl phosphate (R01395, EC 6.3.5.5). Catalysed by carbamoyl-phosphate synthase large subunit: carB; carbamoyl-phosphate synthase small subunit: carA.
- D-Allose 6-phosphate <=> D-Allulose 6-phosphate (R09030, EC 5.3.1.6). Catalysed by ribose 5-phosphate isomerase B: rpiB.
- L-Selenocysteine <=> L-Alanine + Hydrogen selenide. L-Selenocysteine + Reduced acceptor <=> Hydrogen selenide + L-Alanine + Acceptor (R03599, EC 4.4.1.16). Catalysed by cysteine desulfurase / selenocysteine lyase: MYF79_21510.
- Selenophosphoric acid <=> L-Selenocysteinyl-tRNA(Sec). L-Seryl-tRNA(Sec) + Selenophosphoric acid <=> L-Selenocysteinyl-tRNA(Sec) + Orthophosphate (R08219, EC 2.9.1.1). Catalysed by L-seryl-tRNA(Ser) seleniumtransferase: MYF79_11130.
- Glutaminyl-tRNA <=> L-Glutamine. ATP + L-Glutamine + tRNA(Gln) <=> AMP + Diphosphate + Glutaminyl-tRNA (R03652, EC 6.1.1.18). Catalysed by glutaminyl-tRNA synthetase: MYF79_01280.
- 2-Dehydro-3-deoxy-L-fuconate <=> L-Fuconate. L-Fuconate <=> 2-Dehydro-3-deoxy-L-fuconate + H2O (R03688, EC 4.2.1.68). Catalysed by L-fuconate dehydratase: MYF79_16990.
- Aminoacetone <=> Methylglyoxal. Aminoacetone + H2O + Oxygen <=> Methylglyoxal + Ammonia + Hydrogen peroxide (R02529, EC 1.4.3.4). Catalysed by monoamine oxidase: MYF79_00540.
- Phylloquinone <=> Phylloquinol. Phylloquinone + NADH + H+ <=> Phylloquinol + NAD+ (R03816, EC 1.6.5.2). Catalysed by NAD(P)H dehydrogenase (quinone): MYF79_01415, MYF79_03240, MYF79_20385.
- Glutaminyl-tRNA <=> L-Glutamyl-tRNA(Gln). Glutaminyl-tRNA + L-Glutamate + Orthophosphate + ADP <=> L-Glutamyl-tRNA(Gln) + L-Glutamine + ATP + H2O (R03905, EC 6.3.5.7). Catalysed by aspartyl-tRNA(Asn)/glutamyl-tRNA(Gln) amidotransferase subunit A: gatA (MYF79_06710); aspartyl-tRNA(Asn)/glutamyl-tRNA(Gln) amidotransferase subunit B: gatB (MYF79_02320); aspartyl-tRNA(Asn)/glutamyl-tRNA(Gln) amidotransferase subunit C: MYF79_02765, gatC (MYF79_30120).
- 3'-CMP <=> Cytidine. 3'-CMP + H2O <=> Cytidine + Orthophosphate (R02370, EC 3.1.3.6). Catalysed by 5'/3'-nucleotidase: surE.
- 3-Hydroxyisovaleryl-CoA <=> 3-Methylcrotonyl-CoA. 3-Hydroxyisovaleryl-CoA <=> 3-Methylcrotonyl-CoA + H2O (R04137, EC 4.2.1.17). Catalysed by enoyl-CoA hydratase: MYF79_27360.
- Globoside <=> alpha-D-Galactosyl-(1->4)-beta-D-galactosyl-(1->4)-beta-D-glucosyl-(1<->1)-ceramide. alpha-D-Galactosyl-(1->4)-beta-D-galactosyl-(1->4)-beta-D-glucosyl-(1<->1)-ceramide + N-Acetyl-D-galactosamine <=> Globoside + H2O (R04184, EC 3.2.1.52). Catalysed by hexosaminidase: MYF79_07460, MYF79_09020, MYF79_09535, MYF79_15050.
- alpha-D-Galactosyl-(1->4)-beta-D-galactosyl-(1->4)-beta-D-glucosyl-(1<->1)-ceramide <=> Lactosylceramide. alpha-D-Galactosyl-(1->4)-beta-D-galactosyl-(1->4)-beta-D-glucosyl-(1<->1)-ceramide + H2O <=> D-Galactose + Lactosylceramide (R03618, EC 3.2.1.22). Catalysed by alpha-galactosidase: MYF79_07785, MYF79_19900, MYF79_20055, MYF79_20060.
- (2S,3S)-3-Hydroxy-2-methylbutanoyl-CoA <=> 2-Methylbut-2-enoyl-CoA. (2S,3S)-3-Hydroxy-2-methylbutanoyl-CoA <=> 2-Methylbut-2-enoyl-CoA + H2O (R04204, EC 4.2.1.17). Catalysed by enoyl-CoA hydratase: MYF79_27360.
- O-1-Alk-1-enyl-2-acyl-sn-glycero-3-phosphoethanolamine <=> 1-Alkenyl-2-acylglycerol. O-1-Alk-1-enyl-2-acyl-sn-glycero-3-phosphoethanolamine + H2O <=> 1-Alkenyl-2-acylglycerol + Ethanolamine phosphate (R07381, EC 3.1.4.3). Catalysed by phospholipase C: MYF79_06735, MYF79_21240.
- N-Acetyl-D-galactosaminyl-(N-acetylneuraminyl)-D-galactosyl-D-glucosylceramide <=> GM3. N-Acetyl-D-galactosaminyl-(N-acetylneuraminyl)-D-galactosyl-D-glucosylceramide + H2O <=> GM3 + N-Acetyl-D-galactosamine (R04586, EC 3.2.1.52). Catalysed by hexosaminidase: MYF79_07460, MYF79_09020, MYF79_09535, MYF79_15050.
- 5-Hydroxyindoleacetaldehyde <=> 5-Hydroxyindoleacetate. 5-Hydroxyindoleacetaldehyde + NAD+ + H2O <=> 5-Hydroxyindoleacetate + H+ + NADH (R04903, EC 1.2.1.3). Catalysed by aldehyde dehydrogenase (NAD+): MYF79_07760.
- 5-Hydroxykynurenamine <=> 4,6-Dihydroxyquinoline. 5-Hydroxykynurenamine + H2O + Oxygen <=> 4,6-Dihydroxyquinoline + Ammonia + Hydrogen peroxide + H2O (R04908, EC 1.4.3.4). Catalysed by monoamine oxidase: MYF79_00540.
- L-Selenocystathionine <=> Selenohomocysteine. L-Selenocystathionine + H2O <=> Selenohomocysteine + Ammonia + Pyruvate (R04941, EC 4.4.1.13). Catalysed by cysteine-S-conjugate beta-lyase: MYF79_02540, MYF79_18070.
- Selenohomocysteine <=> L-Selenomethionine. Selenohomocysteine + 5-Methyltetrahydropteroyltri-L-glutamate <=> L-Selenomethionine + Tetrahydropteroyltri-L-glutamate (R09365, EC 2.1.1.13, 2.1.1.14). Catalysed by 5-methyltetrahydrofolate--homocysteine methyltransferase: metH, MYF79_04435; 5-methyltetrahydropteroyltriglutamate--homocysteine methyltransferase: metE.
- L-Selenomethionine <=> Selenomethionyl-tRNA(Met). ATP + L-Selenomethionine + tRNA(Met) <=> AMP + Diphosphate + Selenomethionyl-tRNA(Met) (R04773, EC 6.1.1.10). Catalysed by methionyl-tRNA synthetase: metG (MYF79_30995).
- GA2 <=> Lactosylceramide. GA2 + H2O <=> Lactosylceramide + N-Acetyl-D-galactosamine (R03492, EC 3.2.1.52). Catalysed by hexosaminidase: MYF79_07460, MYF79_09020, MYF79_09535, MYF79_15050.
- Guanosine 3'-phosphate <=> Guanosine. Guanosine 3'-phosphate + H2O <=> Guanosine + Orthophosphate (R02148, EC 3.1.3.6). Catalysed by 5'/3'-nucleotidase: surE.
- trans-3-Chloroacrylic acid <=> trans-3-Chloroallyl aldehyde. trans-3-Chloroallyl aldehyde + H2O <=> trans-3-Chloroacrylic acid + 2 H+ (R05237, EC 1.2.1.3). Catalysed by aldehyde dehydrogenase (NAD+): MYF79_07760.
- trans-3-Chloroallyl aldehyde <=> trans-3-Chloro-2-propene-1-ol. trans-3-Chloro-2-propene-1-ol + NAD+ <=> trans-3-Chloroallyl aldehyde + NADH + H+ (R05233, EC 1.1.1.1). Catalysed by S-(hydroxymethyl)glutathione dehydrogenase / alcohol dehydrogenase: MYF79_14760; alcohol dehydrogenase, propanol-preferring: MYF79_15590.
- cis-3-Chloroacrylic acid <=> cis-3-Chloroallyl aldehyde. cis-3-Chloroallyl aldehyde + H2O <=> cis-3-Chloroacrylic acid + 2 H+ (R05238, EC 1.2.1.3). Catalysed by aldehyde dehydrogenase (NAD+): MYF79_07760.
- cis-3-Chloroallyl aldehyde <=> cis-3-Chloro-2-propene-1-ol. cis-3-Chloro-2-propene-1-ol + NAD+ <=> cis-3-Chloroallyl aldehyde + NADH + H+ (R05234, EC 1.1.1.1). Catalysed by S-(hydroxymethyl)glutathione dehydrogenase / alcohol dehydrogenase: MYF79_14760; alcohol dehydrogenase, propanol-preferring: MYF79_15590.
- Chloroacetic acid <=> Chloroacetaldehyde. Chloroacetaldehyde + NAD+ + H2O <=> Chloroacetic acid + NADH + H+ (R05286, EC 1.2.1.3). Catalysed by aldehyde dehydrogenase (NAD+): MYF79_07760.
- Chloroacetic acid <=> Glycolate. Chloroacetic acid + H2O <=> Glycolate + Hydrochloric acid (R05287, EC 3.8.1.2). Catalysed by 2-haloacid dehalogenase: MYF79_28235.
- cis-2-Chloro-4-carboxymethylenebut-2-en-1,4-olide <=> 2-Chloromaleylacetate. cis-2-Chloro-4-carboxymethylenebut-2-en-1,4-olide + H2O <=> 2-Chloromaleylacetate (R05511, EC 3.1.1.45). Catalysed by carboxymethylenebutenolidase: MYF79_20040.
- L-Allothreonine <=> Glycine. L-Allothreonine <=> Glycine + Acetaldehyde (R06171, EC 4.1.2.48). Catalysed by threonine aldolase: MYF79_27015.
- (6Z,9Z,12Z)-Octadecatrienoic acid <=> Linoleate. Linoleate + 2 Reduced ferredoxin + Oxygen + 2 H+ <=> (6Z,9Z,12Z)-Octadecatrienoic acid + 2 Oxidized ferredoxin + 2 H2O (R07063, EC 1.14.19.46). Catalysed by sn-1 linoleoyl-lipid 6-desaturase: MYF79_18645.
- 4-Fluoromuconolactone <=> 2-Maleylacetate. 4-Fluoromuconolactone + H2O <=> 2-Maleylacetate + Hydrofluoric acid (R08121, EC 3.1.1.45). Catalysed by carboxymethylenebutenolidase: MYF79_20040.
- Linamarin <=> Acetone cyanohydrin. Linamarin + H2O <=> Acetone cyanohydrin + beta-D-Glucose (R10040, EC 3.2.1.21). Catalysed by beta-glucosidase: MYF79_01700, bglX, MYF79_13215, MYF79_24375; beta-glucosidase: MYF79_09150.
- Propan-2-ol <=> Acetone. Propan-2-ol + NAD+ <=> Acetone + NADH + H+ (R10703, EC 1.1.1.-). Catalysed by alcohol dehydrogenase: MYF79_15595.
- (S)-2-Aminobutanoate <=> 2-Oxobutanoate. (S)-2-Aminobutanoate + 2-Oxoglutarate <=> 2-Oxobutanoate + L-Glutamate (R10991, EC 2.6.1.42). Catalysed by branched-chain amino acid aminotransferase: MYF79_08085, MYF79_09550, MYF79_30515.
- Isomaltose <=> D-Glucose. Isomaltose + H2O <=> alpha-D-Glucose + D-Glucose (R01718, EC 3.2.1.10). Catalysed by oligo-1,6-glucosidase: MYF79_12680.
- H. pylori KDO2-lipid IVA <=> Stearoyl-KDO2-lipid IVA. Octadecanoyl-[acyl-carrier protein] + H. pylori KDO2-lipid IVA <=> Stearoyl-KDO2-lipid IVA + Acyl-carrier protein (R12193, EC 2.3.1.-). Catalysed by Kdo2-lipid IVA lauroyltransferase/acyltransferase: MYF79_04740, MYF79_12785, MYF79_15540.
- Acyl-[acyl-carrier protein] <=> Acyl phosphate. Acyl-[acyl-carrier protein] + Orthophosphate <=> Acyl phosphate + Acyl-carrier protein (R12240, EC 2.3.1.274). Catalysed by phosphate acyltransferase: plsX (MYF79_27335).
- Daidzin <=> Daidzein. Daidzin + H2O <=> Daidzein + beta-D-Glucose (R13051, EC 3.2.1.21). Catalysed by beta-glucosidase: MYF79_01700, bglX, MYF79_13215, MYF79_24375; beta-glucosidase: MYF79_09150.
- beta-L-Fucopyranose <=> L-Fucono-1,5-lactone. beta-L-Fucopyranose + NADP+ <=> L-Fucono-1,5-lactone + NADPH + H+ (R13105, EC 1.1.1.435). Catalysed by L-fucose dehydrogenase: MYF79_09920.
- Acyl-[acyl-carrier protein] + Malonyl-[acyl-carrier protein] <=> 3-Oxoacyl-[acyl-carrier protein] + CO2 + Acyl-carrier protein (R02768, EC 2.3.1.179, 2.3.1.41). Catalysed by 3-oxoacyl-[acyl-carrier-protein] synthase I: MYF79_09230, MYF79_09260, MYF79_09285, MYF79_14840, MYF79_29925; 3-oxoacyl-[acyl-carrier-protein] synthase II: fabF.

## Other genes on the map
- MYF79_03425: c-type cytochrome [K00406]
- MYF79_09810: fatty acid desaturase [K00507; EC 1.14.19.1]
- MYF79_18365: acyl-CoA desaturase [K00507; EC 1.14.19.1]
- MYF79_20855: acyl-CoA desaturase [K00507; EC 1.14.19.1]
- MYF79_21685: acyl-CoA desaturase [K00507; EC 1.14.19.1]
- atpB (MYF79_06185): F0F1 ATP synthase subunit A [K02108]
- atpF (MYF79_06195): F0F1 ATP synthase subunit B [K02109]
- atpE (MYF79_06190): ATP synthase F0 subunit C [K02110]
- atpA (MYF79_06205): F0F1 ATP synthase subunit alpha [K02111; EC 7.1.2.2, 7.2.2.1]
- atpD (MYF79_31030): F0F1 ATP synthase subunit beta [K02112; EC 7.1.2.2, 7.2.2.1]
- atpH (MYF79_06200): ATP synthase F1 subunit delta [K02113]
- atpC (MYF79_31025): ATP synthase F1 subunit epsilon [K02114]
- atpG (MYF79_32110): ATP synthase F1 subunit gamma [K02115]
- MYF79_02685: cbb3-type cytochrome c oxidase subunit I [K02274; EC 7.1.1.9]
- MYF79_02690: cytochrome c oxidase subunit II [K02275; EC 7.1.1.9]
- MYF79_02670: cytochrome c oxidase subunit 3 [K02276; EC 7.1.1.9]
- MYF79_02675: cytochrome c oxidase subunit 3 [K02276; EC 7.1.1.9]
- MYF79_02665: cytochrome C oxidase subunit IV family protein [K02277; EC 7.1.1.9]
- nagB (MYF79_28760): glucosamine-6-phosphate deaminase [K02564; EC 3.5.99.6]
- MYF79_30570: transpeptidase family protein [K03587; EC 3.4.16.4]
- mtgA (MYF79_03595): monofunctional biosynthetic peptidoglycan transglycosylase [K03814; EC 2.4.99.28]
- MYF79_08455: NAD(P)/FAD-dependent oxidoreductase [K03885; EC 1.6.5.9]
- MYF79_14675: NAD(P)/FAD-dependent oxidoreductase [K03885; EC 1.6.5.9]
- MYF79_31870: NAD(P)/FAD-dependent oxidoreductase [K03885; EC 1.6.5.9]
- MYF79_28965: transglycosylase domain-containing protein [K05366; EC 2.4.99.28, 3.4.16.4]
- pbpC (MYF79_00915): penicillin-binding protein 1C [K05367; EC 2.4.99.28]
- mrdA (MYF79_01040): penicillin-binding protein 2 [K05515; EC 3.4.16.4]
- MYF79_04055: D-alanyl-D-alanine carboxypeptidase [K07259; EC 3.4.16.4, 3.4.21.-]
- MYF79_13230: ThuA domain-containing protein [K08738]
- MYF79_32240: c-type cytochrome [K08738]
- MYF79_14535: cytochrome c [K08906]
- ccoN (MYF79_03415): cytochrome-c oxidase, cbb3-type subunit I [K15862; EC 7.1.1.9]
- MYF79_18555: DoxX family membrane protein [K16937; EC 1.8.5.2]
- MYF79_29320: VCBS repeat-containing protein [K21162]
- MYF79_02315: aldehyde dehydrogenase [K25072; EC 1.2.99.10, 1.2.99.-]

## Modules complete in this genome
- Lysine biosynthesis, DAP aminotransferase pathway, aspartate => lysine (M00527)
- Valine/isoleucine biosynthesis, pyruvate => valine / 2-oxobutanoate => isoleucine (M00019)
- Tryptophan biosynthesis, chorismate => tryptophan (M00023)
- Tetrahydrofolate biosynthesis, GTP => THF (M00126)
- C10-C20 isoprenoid biosynthesis, bacteria (M00364)
- Histidine biosynthesis, PRPP => histidine (M00026)
- Methionine degradation (M00035)
- Pyrimidine degradation, uracil => beta-alanine, thymine => 3-aminoisobutanoate (M00046)
- De novo purine biosynthesis, PRPP + glutamine => IMP (M00048)
- Adenine ribonucleotide biosynthesis, IMP => ADP,ATP (M00049)
- Guanine ribonucleotide biosynthesis, IMP => GDP,GTP (M00050)
- Pyrimidine ribonucleotide biosynthesis, UMP => UDP/UTP,CDP/CTP (M00052)
- Deoxyribonucleotide biosynthesis, ADP/GDP/CDP/UDP => dATP/dGTP/dCTP/dUTP (M00053)
- beta-Oxidation, acyl-CoA synthesis (M00086)
- Polyamine biosynthesis, arginine => agmatine => putrescine => spermidine (M00133)
- CMP-KDO biosynthesis, ribulose-5P => CMP-KDO (M00063)
- Histidine degradation, histidine => N-formiminoglutamate => glutamate (M00045)
- NADH:quinone oxidoreductase, prokaryotes (M00144)
- Citrate cycle, first carbon oxidation, oxaloacetate => 2-oxoglutarate (M00010)
- Citrate cycle, second carbon oxidation, 2-oxoglutarate => oxaloacetate (M00011)
- Glycolysis, core module involving three-carbon compounds (M00002)
- Gluconeogenesis, oxaloacetate => fructose-6P (M00003)
- Pentose phosphate pathway (Pentose phosphate cycle) (M00004)
- PRPP biosynthesis, ribose-5P => PRPP (M00005)
- Pentose phosphate pathway, oxidative phase, glucose-6P => ribulose-5P (M00006)
- Glycolysis (Embden-Meyerhof pathway), glucose => pyruvate (M00001)
- NAD biosynthesis, aspartate => quinolinate => NAD (M00115)
- Pentose phosphate pathway, non-oxidative phase, fructose-6P => ribose-5P (M00007)
- Citrate cycle (TCA cycle, Krebs cycle) (M00009)
- Proline biosynthesis, glutamate => proline (M00015)
- Threonine biosynthesis, aspartate => homoserine => threonine (M00018)
- Coenzyme A biosynthesis, pantothenate => CoA (M00120)
- Heme biosynthesis, plants and bacteria, glutamate => heme (M00121)
- Cobalamin biosynthesis, cobyrinate a,c-diamide => cobalamin (M00122)
- Biotin biosynthesis, pimeloyl-ACP/CoA => biotin (M00123)
- C5 isoprenoid biosynthesis, non-mevalonate pathway (M00096)
- Assimilatory sulfate reduction, sulfate => H2S (M00176)
- Cytochrome c oxidase, prokaryotes (M00155)
- Glycine cleavage system (M00621)
- Galactose degradation, Leloir pathway, galactose => alpha-D-glucose-1P (M00632)
- UDP-Gal biosynthesis, Gal => UDP-Gal (M00554)
- Trehalose biosynthesis, D-glucose-1P => trehalose (M00565)
- Isoleucine biosynthesis, threonine => 2-oxobutanoate => isoleucine (M00570)
- Galacturonate degradation, bacteria, galacturonate => pyruvate + glyceraldehyde-3P (M00631)
- F-type ATPase, prokaryotes and chloroplasts (M00157)
- Leucine biosynthesis, 2-oxoisovalerate => 2-oxoisocaproate (M00432)
- Fatty acid biosynthesis, initiation (M00082)
- Fatty acid biosynthesis, elongation (M00083)
- CAM (Crassulacean acid metabolism), dark (M00168)
- Pyruvate oxidation, pyruvate => acetyl-CoA (M00307)
- Phosphatidylethanolamine (PE) biosynthesis, PA => PS => PE (M00093)
- dTDP-L-Rha biosynthesis, Glc-1P => dTDP-L-Rha (M00793)
- Glycogen biosynthesis, glucose-1P => glycogen/starch (M00854)
- Lipoic acid biosynthesis, plants and bacteria, octanoyl-ACP => dihydrolipoyl-E2/H (M00881)
- Pyrimidine deoxyribonucleotide biosynthesis, UDP => dTTP (M00938)
- Proline degradation, proline => glutamate (M00970)
- Proline metabolism (M00972)
- Guanine ribonucleotide degradation, GMP => Urate (M00959)
- Menaquinone biosynthesis, futalosine pathway (M00930)
- GDP-L-Fuc biosynthesis, GDP-Man => GDP-L-Fuc (M01016)
- GDP-DDmanHep biosynthesis, sedoheptulose-7P => GDP-DDmanHep (M01028)
- UDP-Galf biosynthesis, UDP-Glc => UDP-Galf (M01004)
- GDP-Man biosynthesis, Fru-6P => GDP-Man (M01000)

## Related pathways
- Glycolysis / Gluconeogenesis; Citrate cycle (TCA cycle); Pentose phosphate pathway; Pentose and glucuronate interconversions; Fructose and mannose metabolism; Galactose metabolism; Ascorbate and aldarate metabolism; Fatty acid biosynthesis; Fatty acid degradation; Ubiquinone and other terpenoid-quinone biosynthesis; Oxidative phosphorylation; Arginine biosynthesis; Purine metabolism; Pyrimidine metabolism; Alanine, aspartate and glutamate metabolism; Glycine, serine and threonine metabolism; Monobactam biosynthesis; Cysteine and methionine metabolism; Valine, leucine and isoleucine degradation; Valine, leucine and isoleucine biosynthesis; Lysine biosynthesis; Lysine degradation; Penicillin and cephalosporin biosynthesis; Arginine and proline metabolism; Carbapenem biosynthesis; Histidine metabolism; Tyrosine metabolism; Phenylalanine metabolism; Chlorocyclohexane and chlorobenzene degradation; Benzoate degradation; Fluorobenzoate degradation; Tryptophan metabolism; Phenylalanine, tyrosine and tryptophan biosynthesis; Novobiocin biosynthesis; beta-Alanine metabolism; Taurine and hypotaurine metabolism; Selenocompound metabolism; Cyanoamino acid metabolism; D-Amino acid metabolism; Glutathione metabolism; Starch and sucrose metabolism; Other glycan degradation; Amino sugar and nucleotide sugar metabolism; Streptomycin biosynthesis; Polyketide sugar unit biosynthesis; Acarbose and validamycin biosynthesis; Lipopolysaccharide biosynthesis; O-Antigen nucleotide sugar biosynthesis; Exopolysaccharide biosynthesis; Peptidoglycan biosynthesis; Teichoic acid biosynthesis; Glycerolipid metabolism; Inositol phosphate metabolism; Glycerophospholipid metabolism; alpha-Linolenic acid metabolism; Sphingolipid metabolism; Pyruvate metabolism; Toluene degradation; Chloroalkane and chloroalkene degradation; Naphthalene degradation; Aminobenzoate degradation; Glyoxylate and dicarboxylate metabolism; Nitrotoluene degradation; Propanoate metabolism; Butanoate metabolism; C5-Branched dibasic acid metabolism; One carbon pool by folate; Methane metabolism; Carbon fixation by Calvin cycle; Other carbon fixation pathways; Thiamine metabolism; Riboflavin metabolism; Vitamin B6 metabolism; Nicotinate and nicotinamide metabolism; Pantothenate and CoA biosynthesis; Biotin metabolism; Lipoic acid metabolism; Folate biosynthesis; Porphyrin metabolism; Terpenoid backbone biosynthesis; Carotenoid biosynthesis; Pinene, camphor and geraniol degradation; Nitrogen metabolism; Sulfur metabolism; Caprolactam degradation; Degradation of flavonoids; Biosynthesis of various antibiotics; Biosynthesis of various plant secondary metabolites; Biosynthesis of unsaturated fatty acids
